# Glycine, serine and threonine metabolism - Aquimarina sp. AD10
KEGG pathway aqd00260
Organism: Aquimarina sp. AD10 (Prokaryotes > Bacteria > Bacteroidota > Aquimarina)
Projected from a reference pathway through KEGG orthologs, so not all of it need apply to this organism.
Only part of this genome's gene assignments is listed here.
Class: Metabolism > Amino acid metabolism

Serine is derived from 3-phospho-D-glycerate, an intermediate of glycolysis, and glycine is derived from serine. Threonine is an essential amino acid, which animals cannot synthesize. In bacteria and plants, threonine is derived from aspartate.

Glycine cleavage system (module M00621, complete in this genome):
(1) Glycine + Lipoylprotein <=> [Protein]-S8-aminomethyldihydrolipoyllysine + CO2 (R03425, EC 1.4.4.2). Catalysed by glycine cleavage system P protein (glycine dehydrogenase): gcvP (D1816_21920).
(2) [Protein]-S8-aminomethyldihydrolipoyllysine + Tetrahydrofolate <=> Dihydrolipoylprotein + 5,10-Methylenetetrahydrofolate + Ammonia (R04125, EC 2.1.2.10). Catalysed by glycine cleavage system T protein (aminomethyltransferase): gcvT (D1816_05075).
(3) Dihydrolipoylprotein => Lipoylprotein. Dihydrolipoylprotein + NAD+ <=> Lipoylprotein + NADH + H+ (R03815, EC 1.8.1.4). Catalysed by dihydrolipoyl dehydrogenase: lpdA (D1816_04935), lpdA (D1816_25410).
(4) From the substrate of step 2: Glycine + Tetrahydrofolate => Ammonia + 5,10-Methylenetetrahydrofolate. Glycine + Tetrahydrofolate + NAD+ <=> 5,10-Methylenetetrahydrofolate + Ammonia + CO2 + NADH + H+ (R01221, EC 1.4.1.27). Catalysed by glycine cleavage system P protein (glycine dehydrogenase): gcvP; dihydrolipoyl dehydrogenase: lpdA; glycine cleavage system T protein (aminomethyltransferase): gcvT; glycine cleavage system H protein: gcvH (D1816_12820).

Serine biosynthesis, glycerate-3P => serine (module M00020, partly present):
(1) 3-Phospho-D-glycerate <=> 3-Phosphonooxypyruvate. 3-Phospho-D-glycerate + NAD+ <=> 3-Phosphonooxypyruvate + NADH + H+ (R01513, EC 1.1.1.95). Catalysed by D-3-phosphoglycerate dehydrogenase / 2-oxoglutarate reductase: D1816_03315.
(2) 3-Phosphonooxypyruvate <=> O-Phospho-L-serine. O-Phospho-L-serine + 2-Oxoglutarate <=> 3-Phosphonooxypyruvate + L-Glutamate (R04173, EC 2.6.1.52). Catalysed by phosphoserine aminotransferase: D1816_03320.
(3) O-Phospho-L-serine => L-Serine. Reaction R00582.

Further reactions:
* 4-Phospho-L-aspartate => L-Aspartate 4-semialdehyde. L-Aspartate 4-semialdehyde + Orthophosphate + NADP+ <=> 4-Phospho-L-aspartate + NADPH + H+ (R02291, EC 1.2.1.11). Catalysed by aspartate-semialdehyde dehydrogenase: D1816_17100.
* Glycine <=> L-Serine. 5,10-Methylenetetrahydrofolate + Glycine + H2O <=> Tetrahydrofolate + L-Serine (R00945, EC 2.1.2.1). Catalysed by glycine hydroxymethyltransferase: D1816_25385.
* L-Serine + L-Homocysteine => L-Cystathionine. L-Serine + L-Homocysteine <=> L-Cystathionine + H2O (R01290, EC 4.2.1.22). Catalysed by cystathionine beta-synthase: D1816_10240.
* Glycine <=> L-2-Amino-3-oxobutanoic acid. Acetyl-CoA + Glycine <=> CoA + L-2-Amino-3-oxobutanoic acid (R00371, EC 2.3.1.29). Catalysed by glycine C-acetyltransferase: D1816_03010.
* Glycine <=> Glyoxylate. Glycine + 2-Oxoglutarate <=> Glyoxylate + L-Glutamate (R00372, EC 2.6.1.44). Catalysed by alanine-glyoxylate transaminase / serine-glyoxylate transaminase / serine-pyruvate transaminase: D1816_08990.
* L-Allothreonine => L-2-Amino-3-oxobutanoic acid. L-Allothreonine + NADP+ <=> L-2-Amino-3-oxobutanoic acid + NADPH + H+ (R10851, EC 1.1.1.381). Catalysed by 3-hydroxy acid dehydrogenase / malonic semialdehyde reductase: D1816_15780.
* L-Serine <=> Hydroxypyruvate. L-Serine + Pyruvate <=> Hydroxypyruvate + L-Alanine (R00585, EC 2.6.1.51). Catalysed by alanine-glyoxylate transaminase / serine-glyoxylate transaminase / serine-pyruvate transaminase: D1816_08990.
* L-Serine <=> Glycine. L-Serine + Glyoxylate <=> Hydroxypyruvate + Glycine (R00588, EC 2.6.1.45). Catalysed by alanine-glyoxylate transaminase / serine-glyoxylate transaminase / serine-pyruvate transaminase: D1816_08990.
* L-Serine => L-Cysteine. L-Serine + Hydrogen sulfide <=> L-Cysteine + H2O (R00891, EC 4.2.1.22). Catalysed by cystathionine beta-synthase: D1816_10240.
* L-Serine => L-Tryptophan. L-Serine + Indoleglycerol phosphate <=> L-Tryptophan + D-Glyceraldehyde 3-phosphate + H2O (R02722, EC 4.2.1.20). Catalysed by tryptophan synthase beta chain: trpB (D1816_23530).
* 2-Phospho-D-glycerate <=> 3-Phospho-D-glycerate (R01518, EC 5.4.2.11, 5.4.2.12). Catalysed by 2,3-bisphosphoglycerate-dependent phosphoglycerate mutase: D1816_25345; 2,3-bisphosphoglycerate-independent phosphoglycerate mutase: D1816_10795.

Modules complete in this genome:
* Glycine cleavage system (M00621)
